Inorganic Ion Transport and Metabolism in an organism or community that the file does not name
Subsystem of Lucifera_butyrica_model (morganerobert/Lucifera-Butyrica-GEM), a genome-scale metabolic model of an organism or community that the file does not name. It holds 7 reactions and 40 genes.
The model file names no subsystems; reactions are grouped by the subsystem or pathway that their identifiers have in BiGG, VMH, KEGG or MetaCyc, so a group may be only a fragment of its pathway.

- NH3 [extracellular space] ⇌ NH3 [cytosol]. Ammonia transport via diffusion, encoded by LUCIF_RS12825 and LUCIF_RS09325.
- H2O [cytosol] + ATP [cytosol] + Phosphate [extracellular space] → ADP [cytosol] + 2 Phosphate [cytosol] + H+ [cytosol]. phosphate-transporting ATPase (EC 7.3.2.1, 3.6.3.27), encoded by LUCIF_RS10560 and LUCIF_RS10000 and LUCIF_RS12615 and LUCIF_RS13605 and LUCIF_RS23125 and LUCIF_RS13610 and LUCIF_RS11465 and LUCIF_RS07745 and LUCIF_RS07405 and LUCIF_RS04945 and LUCIF_RS24745 and LUCIF_RS22445 and LUCIF_RS02195 and LUCIF_RS01555 and LUCIF_RS10765 and LUCIF_RS12900 and LUCIF_RS17565 and LUCIF_RS03125 and LUCIF_RS04665 and LUCIF_RS01075 and LUCIF_RS24285 and LUCIF_RS07750 and LUCIF_RS25515 and LUCIF_RS17570 and LUCIF_RS18795 and LUCIF_RS24750 and LUCIF_RS14070 and LUCIF_RS02135 and LUCIF_RS24915 and LUCIF_RS02190 and LUCIF_RS18310 and LUCIF_RS10565 and LUCIF_RS02140 and LUCIF_RS01575 and LUCIF_RS04565.
- H2O [cytosol] + ATP [cytosol] + Ni2+ [extracellular space] → ADP [cytosol] + Phosphate [cytosol] + H+ [cytosol] + Ni2+ [cytosol]. nickel transport via ABC system (EC 3.6.3.24), encoded by LUCIF_RS20970.
- Fe2+ [cytosol] ⇌ Fe2+ [extracellular space]. iron (II) transport via diffusion (extracellular to periplasm), encoded by LUCIF_RS07120 and LUCIF_RS14500.
- Enterobactin + fe3 → Fe-enterochlin in the extracellular space. enterobactin Fe(III) binding (spontaneous), no gene assigned.
- 2 Cl- [extracellular space] + H+ [cytosol] → 2 Cl- [cytosol] + H+ [extracellular space]. Chloride/proton antiport, no gene assigned.
- H+ [cytosol] + Co2+ [extracellular space] → H+ [extracellular space] + Co2+ [cytosol]. cobalt (Co+2) transport out via proton antiport (periplasm), no gene assigned.